One subsystem of AGORA2 Streptococcus sobrinus TCI 53, a genome-scale metabolic model of Streptococcus sobrinus TCI 53, version 2.01: 5 reactions and 5 genes.

1. Hydroxymethylglutaryl CoA synthase, EC 2.3.3.10
   CoA + H+ + Hydroxymethylglutaryl-CoA <-> Acetoacetyl-CoA + Acetyl-CoA + H2O  (cytosol)
   Genes: K15_RS0104135
   MetaNetX MNXR100660

2. Mevalonate Kinase (ATP) Cytosol
   ATP + (R)-mevalonate -> (R)-5-phosphonatomevalonate(3-) + ADP + H+  (cytosol)
   Genes: K15_RS0103505
   MetaNetX MNXR3507

3. Phosphomevalonate Kinase, Cytosol
   (R)-5-phosphonatomevalonate(3-) + ATP -> (R)-5-Diphosphomevalonate + ADP  (cytosol)
   Genes: K15_RS0103515
   MetaNetX MNXR69766

4. Diphosphomevalonate Decarboxylase, Cytosol
   (R)-5-Diphosphomevalonate + ATP -> ADP + CO2 + Isopentenyl diphosphate + phosphate  (cytosol)
   Genes: K15_RS0103510
   MetaNetX MNXR68753

5. Isopentenyl-Diphosphate D-Isomerase, EC 5.3.3.2
   Isopentenyl diphosphate <-> Dimethylallyl diphosphate  (cytosol)
   Genes: K15_RS0103520
   Rhea 23287; KEGG R01123; MetaNetX MNXR100796

Genes: K15_RS0103510, K15_RS0104135, K15_RS0103520, K15_RS0103505, K15_RS0103515

Subsystem: Squalene and cholesterol synthesis